Oxidative Phosphorylation in an organism or community that the file does not name
Subsystem of P2_B6 (Mvgnu/glyclact), a genome-scale metabolic model of an organism or community that the file does not name. It holds 20 reactions and 28 genes.
The model file names no subsystems; reactions are grouped by the subsystem or pathway that their identifiers have in BiGG, VMH, KEGG or MetaCyc, so a group may be only a fragment of its pathway.

- 2 Ferrocytochrome c C42H53FeN8O6S2 + 0.5 O2 → 2 Ferricytochrome c C42H52FeN8O6S2 + H2O in the cytosol. CYO1b, encoded by PPNIJLAK_02666 and PPNIJLAK_02667 and PPNIJLAK_02673 and PPNIJLAK_02730.
- 2 H+ [cytosol] + 0.5 O2 [cytosol] + Ubiquinol-8 [cytosol] → H2O [cytosol] + 2 H+ [extracellular space] + Ubiquinone-8 [cytosol]. Cytochrome oxidase bd (ubiquinol-8: 2 protons), encoded by PPNIJLAK_01921 or (PPNIJLAK_01921 and PPNIJLAK_01922).
- Glycerol 3-phosphate + Ubiquinone-8 → Dihydroxyacetone phosphate + Ubiquinol-8 in the cytosol. Glycerol-3-phosphate dehydrogenase (ubiquinone-8), encoded by PPNIJLAK_03415.
- D-Glucose [periplasm] + H2O [periplasm] + Ubiquinone-8 [cytosol] → D-Gluconate [periplasm] + H+ [periplasm] + Ubiquinol-8 [cytosol]. Glucose dehydrogenase (ubiquinone-8 as acceptor) (periplasm), encoded by PPNIJLAK_03188.
- D-Lactate + Ubiquinone-8 → Pyruvate + Ubiquinol-8 in the cytosol. D-lactate dehydrogenase, encoded by PPNIJLAK_01309.
- H2O + Pyruvate + Ubiquinone-8 → Acetate + CO2 + Ubiquinol-8 in the cytosol. Pyruvate oxidase, encoded by PPNIJLAK_02034.
- L-Lactate + Ubiquinone-8 → Pyruvate + Ubiquinol-8 in the cytosol. L-Lactate dehydrogenase (ubiquinone) (EC 1.1.2.3), encoded by PPNIJLAK_02414.
- H+ + NADH + Ubiquinone-8 → NAD+ + Ubiquinol-8 in the cytosol. NADH dehydrogenase (ubiquinone-8 ), encoded by PPNIJLAK_00989 or PPNIJLAK_01522 or PPNIJLAK_02374.
- 2-Demethylmenaquinone 8 + H+ + NADH → 2-Demethylmenaquinol 8 + NAD+ in the cytosol. NADH dehydrogenase (demethylmenaquinone-8 & 0 protons), encoded by PPNIJLAK_01522.
- H+ + NADPH + Ubiquinone-8 → NADP+ + Ubiquinol-8 in the cytosol. NADPH Quinone Reductase (Ubiquinone-8), encoded by PPNIJLAK_00989 or PPNIJLAK_02547 or PPNIJLAK_02890.
- 5 H+ + 3 NADH + Nitrite → 2 H2O + 3 NAD+ + Ammonium in the cytosol. Nitrite Reductase (NADH) (EC 1.7.1.15, 1.7.1.4), encoded by PPNIJLAK_01788 or PPNIJLAK_01794 or (PPNIJLAK_01788 and PPNIJLAK_01794) or (PPNIJLAK_01793 and PPNIJLAK_01794).
- ATP + Phosphate → ADP + Diphosphate in the cytosol. Polyphosphate kinase, encoded by PPNIJLAK_02052.
- ATP + Diphosphate → ADP + Inorganic triphosphate in the cytosol. Polyphosphate kinase, encoded by PPNIJLAK_02052 or PPNIJLAK_03490.
- Ubiquinol-8 [cytosol] + Tetrathionate [periplasm] → 2 H+ [periplasm] + Ubiquinone-8 [cytosol] + 2 Thiosulfate [periplasm]. Tetrathionate Dehydrogenase ubiquinone 8  periplasm, no gene assigned.
- H+ + NADPH + Oxidized thioredoxin → NADP+ + Reduced thioredoxin in the cytosol. Thioredoxin reductase (NADPH) (EC 1.6.4.5, 1.8.1.9), encoded by PPNIJLAK_01213 or PPNIJLAK_01214 or PPNIJLAK_01342 or PPNIJLAK_01744 or PPNIJLAK_01820 or PPNIJLAK_03579.
- ATP [cytosol] + Calcium [extracellular space] + H2O [cytosol] → ADP [cytosol] + Calcium [cytosol] + H+ [cytosol] + Phosphate [cytosol]. Calcium transport via ABC system (EC 3.6.3.8), no gene assigned.
- 2 H+ [cytosol] + Menaquinol 8 [cytosol] + 0.5 O2 [cytosol] → H2O [cytosol] + 2 H+ [periplasm] + Menaquinone 8 [cytosol]. Cytochrome oxidase bd (menaquinol-8: 2 protons) (periplasm), encoded by PPNIJLAK_01921 and PPNIJLAK_01922 and PPNIJLAK_01923.
- L-Lactate + Menaquinone 8 → Menaquinol 8 + Pyruvate in the cytosol. L-Lactate dehydrogenase (menaquinone) (EC 1.1.2.3), encoded by PPNIJLAK_02414.
- Menaquinol 8 + 2 O2 → 2 H+ + Menaquinone 8 + 2 Superoxide anion in the cytosol. Quinol monooxygenase (menaquinol 8), no gene assigned.
- H+ + Menaquinone 8 + NADH → Menaquinol 8 + NAD+ in the cytosol. NADH dehydrogenase (menaquinone-8 & 0 protons), encoded by PPNIJLAK_01522.